Glutamate metabolism in Escherichia coli O111 H8 str CVM9634
Subsystem of AGORA2 Escherichia coli O111 H8 str CVM9634, a genome-scale metabolic model of Escherichia coli O111 H8 str CVM9634, version 2.01. It holds 11 reactions and 16 genes.

- D-Glutamate <-> L-glutamate in the cytosol. glutamate racemase (EC 5.1.1.3), encoded by 1165944.3.4020.peg.
- 4-Aminobutanoate + 2-Oxoglutarate <-> L-glutamate + Succinic semialdehyde in the cytosol. 4-aminobutyrate transaminase (EC 2.6.1.19), encoded by BC62_RS29290 or BC62_RS29980.
- 2-Oxoglutarate + L-alanine <-> L-glutamate + Pyruvate in the cytosol. L-Alanine Transaminase (EC 2.6.1.2), encoded by 1165944.3.1176.peg.
- ATP + L-glutamate + Ammonium -> ADP + L-glutamine + H+ + phosphate in the cytosol. Glutamine Synthetase (EC 6.3.1.2), encoded by 1165944.3.4654_18.peg.
- L-glutamine + H2O -> L-glutamate + Ammonium in the cytosol. glutaminase (EC 1.4.1.13, 1.4.7.1, 3.5.1.2, 3.5.1.38, 4.3.3.6, 6.3.4.2, 6.3.5.2, 6.3.5.4, 6.3.5.5), encoded by 1165944.3.3657.peg or 1165944.3.4531.peg.
- L-glutamate + H+ -> 4-Aminobutanoate + CO2 in the cytosol. Glutamate Decarboxylase (EC 4.1.1.15), encoded by BC62_RS14115 or BC62_RS12405.
- L-glutamate + H2O + NADP+ <-> 2-Oxoglutarate + H+ + NADPH + Ammonium in the cytosol. glutamate dehydrogenase (NADP) (EC 1.4.1.4), encoded by 1165944.3.384_8.peg.
- 2 L-glutamate + NADP+ <-> 2-Oxoglutarate + L-glutamine + H+ + NADPH in the cytosol. L-Glutamate:NADP+ oxidoreductase (transaminating) (EC 1.4.1.13), encoded by BC62_RS30515 and BC62_RS28345.
- 2-Oxoglutarate + L-glutamine + H+ + NADH -> 2 L-glutamate + NAD+ in the cytosol. glutamate synthase (NADH2) (EC 1.4.1.13), encoded by 1165944.3.5763_2.peg or 1165944.3.5764_2.peg or 1165944.3.5765_1.peg.
- 1-Pyrroline-5-carboxylate + 2 H2O + NAD+ -> L-glutamate + H+ + NADH in the cytosol. 1-pyrroline-5-carboxylate dehydrogenase (EC 1.5.1.12), encoded by BC62_RS18490.
- L-Glutamate 5-semialdehyde + H2O + NAD+ -> L-glutamate + 2 H+ + NADH in the cytosol. 1-pyrroline-5-carboxylate dehydrogenase (EC 1.5.1.12), encoded by BC62_RS18490.

Genes: BC62_RS29290, BC62_RS29980, 1165944.3.1176.peg, 1165944.3.4654_18.peg, BC62_RS14115, BC62_RS12405, 1165944.3.384_8.peg, 1165944.3.3657.peg, 1165944.3.4531.peg, BC62_RS30515, BC62_RS28345, 1165944.3.4020.peg, 1165944.3.5763_2.peg, 1165944.3.5764_2.peg, 1165944.3.5765_1.peg, BC62_RS18490